EMBL GEMs Dorea longicatena DSM 13814: Purine and Pyrimidine Biosynthesis
Organism: Dorea longicatena DSM 13814
20 reactions and 19 genes.
The model file names no subsystems; reactions are grouped by the subsystem or pathway that their identifiers have in BiGG, VMH, KEGG or MetaCyc, so a group may be only a fragment of its pathway.

- L-Aspartate + GTP + IMP → N6-(1,2-Dicarboxyethyl)-AMP + GDP + 2 H+ + Phosphate in the cytosol. Adenylosuccinate synthase (EC 6.3.4.4), encoded by NQ508_RS08640 [WP_022415995_1].
- N6-(1,2-Dicarboxyethyl)-AMP ⇌ AMP + Fumarate in the cytosol. Adenylsuccinate lyase (EC 4.3.2.2), encoded by purB [WP_022416053_1].
- (S)-2-[5-Amino-1-(5-phospho-D-ribosyl)imidazole-4-carboxamido]succinate ⇌ 5-Amino-1-(5-Phospho-D-ribosyl)imidazole-4-carboxamide + Fumarate in the cytosol. Adenylosuccinate lyase (EC 4.3.2.2), encoded by purB [WP_022416053_1].
- 10-Formyltetrahydrofolate + 5-Amino-1-(5-Phospho-D-ribosyl)imidazole-4-carboxamide ⇌ 5-Formamido-1-(5-phospho-D-ribosyl)imidazole-4-carboxamide + 5,6,7,8-Tetrahydrofolate in the cytosol. Phosphoribosylaminoimidazolecarboxamide formyltransferase (EC 2.1.2.3), encoded by NQ508_RS09830 [WP_006428078_1].
- H2O + IMP ⇌ 5-Formamido-1-(5-phospho-D-ribosyl)imidazole-4-carboxamide in the cytosol. IMP cyclohydrolase (EC 3.5.4.10), encoded by NQ508_RS09830 [WP_006428078_1].
- 10-Formyltetrahydrofolate + N1-(5-Phospho-D-ribosyl)glycinamide ⇌ N2-Formyl-N1-(5-phospho-D-ribosyl)glycinamide + H+ + 5,6,7,8-Tetrahydrofolate in the cytosol. Phosphoribosylglycinamide formyltransferase (EC 2.1.2.2), encoded by purN [WP_006427993_1].
- ATP + N2-Formyl-N1-(5-phospho-D-ribosyl)glycinamide + L-Glutamine + H2O → ADP + 2-(Formamido)-N1-(5-phospho-D-ribosyl)acetamidine + L-Glutamate + H+ + Phosphate in the cytosol. Phosphoribosylformylglycinamidine synthase (EC 6.3.5.3), encoded by NQ508_RS08775 [WP_006427975_1].
- ATP + 2-(Formamido)-N1-(5-phospho-D-ribosyl)acetamidine → ADP + 5-amino-1-(5-phospho-D-ribosyl)imidazole + 2 H+ + Phosphate in the cytosol. Phosphoribosylaminoimidazole synthase (EC 6.3.3.1), encoded by purM [WP_006427994_1].
- L-Aspartate + Carbamoyl phosphate → N-Carbamoyl-L-aspartate + H+ + Phosphate in the cytosol. Aspartate carbamoyltransferase (EC 2.1.3.2), no gene assigned.
- (S)-Dihydroorotate + H2O ⇌ N-Carbamoyl-L-aspartate + H+ in the cytosol. Dihydroorotase (EC 3.5.2.3), encoded by NQ508_RS03535 [WP_006426378_1].
- ATP + L-Glutamine + H2O + UTP → ADP + CTP + L-Glutamate + 2 H+ + Phosphate in the cytosol. CTP synthase (glutamine) (EC 6.3.4.2), encoded by NQ508_RS04100 [WP_006426244_1].
- (S)-Dihydroorotate + O2 → Hydrogen peroxide + Orotate in the cytosol. Dihydoorotic acid dehydrogenase  irreversible (EC 1.3.99.11), encoded by NQ508_RS09620 [WP_006428003_1] and NQ508_RS09625 [WP_006428004_1].
- Orotidine 5'-phosphate + Diphosphate ⇌ Orotate + 5-Phospho-alpha-D-ribose 1-diphosphate in the cytosol. Orotate phosphoribosyltransferase (EC 2.4.2.10), encoded by pyrE [WP_044920250_1].
- L-Glutamine + H2O + 5-Phospho-alpha-D-ribose 1-diphosphate → L-Glutamate + Diphosphate + 5-Phospho-beta-D-ribosylamine in the cytosol. Glutamine phosphoribosyldiphosphate amidotransferase (EC 2.4.2.14), encoded by purF [WP_044919621_1].
- ATP + Glycine + 5-Phospho-beta-D-ribosylamine ⇌ ADP + N1-(5-Phospho-D-ribosyl)glycinamide + H+ + Phosphate in the cytosol. Phosphoribosylglycinamide synthase (EC 6.3.4.13), encoded by purD [WP_006427992_1].
- H2O + IMP + Nicotinamide adenine dinucleotide → H+ + Nicotinamide adenine dinucleotide - reduced + Xanthosine 5'-phosphate in the cytosol. IMP dehydrogenase (EC 1.1.1.205), encoded by guaB [WP_006428536_1] or NQ508_RS11960 [WP_022415909_1].
- ATP + L-Glutamine + H2O + Xanthosine 5'-phosphate → AMP + L-Glutamate + GMP + 2 H+ + Diphosphate in the cytosol. GMP synthase (EC 6.3.5.2), encoded by guaA [WP_044919655_1].
- DATP + GMP ⇌ DADP + GDP in the cytosol. Guanylate kinase  GMPdATP (EC 2.7.4.8), encoded by gmk [WP_006426704_1].
- H+ + Orotidine 5'-phosphate → CO2 + UMP in the cytosol. Orotidine-5'-phosphate decarboxylase (EC 4.1.1.23), encoded by pyrF [WP_044920254_1].
- 5-amino-1-(5-phospho-D-ribosyl)imidazole-4-carboxylate + L-Aspartate + ATP → (S)-2-[5-Amino-1-(5-phospho-D-ribosyl)imidazole-4-carboxamido]succinate + ADP + H+ + Phosphate in the cytosol. Phosphoribosylaminoimidazolesuccinocarboxamide synthase (EC 6.3.2.6), encoded by NQ508_RS11755 [WP_044920335_1].